Glycine, serine, alanine, and threonine metabolism in Cutibacterium acnes HL060PA1
Subsystem of AGORA2 Cutibacterium acnes HL060PA1, a genome-scale metabolic model of Cutibacterium acnes HL060PA1, version 2.01. It holds 17 reactions and 36 genes.

1. aspartate kinase, irreversible (ASPKi)
   L-aspartate + ATP → 4-Phospho-L-aspartate + ADP  (cytosol)
   Genes: HMPREF9582_RS08520 or (HMPREF9582_RS00265 or WP_002513345.1)

2. aspartate-semialdehyde dehydrogenase (ASAD), EC 1.2.1.11
   L-Aspartate 4-semialdehyde + Nicotinamide adenine dinucleotide phosphate + hydrogenphosphate ⇌ 4-Phospho-L-aspartate + proton + Nicotinamide adenine dinucleotide phosphate - reduced  (cytosol)
   Genes: (HMPREF9582_RS06430 or WP_002531683.1) or (HMPREF9582_RS06430 or WP_002531683.1)

3. choline dehydrogenase (CHOLD), EC 1.1.1.-, 1.1.1.1
   Choline + Nicotinamide adenine dinucleotide → betaine aldehyde + proton + Nicotinamide adenine dinucleotide - reduced  (cytosol)
   Genes: HMPREF9582_RS08975 or WP_002521768.1 or HMPREF9582_RS07815 or HMPREF9582_RS01570 or WP_032507999.1

4. homoserine dehydrogenase (NADH) (HSDx), EC 1.1.1.3
   L-homoserine + Nicotinamide adenine dinucleotide ⇌ L-Aspartate 4-semialdehyde + proton + Nicotinamide adenine dinucleotide - reduced  (cytosol)
   Genes: (HMPREF9582_RS00700 or WP_002513451.1) or (HMPREF9582_RS00700 or WP_002513451.1)

5. homoserine dehydrogenase (NADPH) (HSDy), EC 1.1.1.3
   L-homoserine + Nicotinamide adenine dinucleotide phosphate ⇌ L-Aspartate 4-semialdehyde + proton + Nicotinamide adenine dinucleotide phosphate - reduced  (cytosol)
   Genes: (HMPREF9582_RS00700 or WP_002513451.1) or (WP_002513451.1 or HMPREF9582_RS00700)

6. homoserine kinase (HSK), EC 2.7.1.39
   ATP + L-homoserine → ADP + proton + O-phosphonato-L-homoserine(2-)  (cytosol)
   Genes: HMPREF9582_RS00710 or WP_002513453.1

7. Threonine Synthase (THRS), EC 4.2.3.1
   Water + O-phosphonato-L-homoserine(2-) → hydrogenphosphate + L-threonine  (cytosol)
   Genes: HMPREF9582_RS00705 or WP_002513452.1

8. L-threonine dehydrogenase (THRD), EC 1.1.1.103
   Nicotinamide adenine dinucleotide + L-threonine → L-2-amino-3-oxobutanoic acid + proton + Nicotinamide adenine dinucleotide - reduced  (cytosol)
   Genes: (HMPREF9582_RS06040 or WP_002513132.1) or (HMPREF9582_RS06040 or WP_002513132.1)

9. glycine C-acetyltransferase (GLYAT), EC 2.3.1.29
   Acetyl-CoA + Glycine ⇌ L-2-amino-3-oxobutanoic acid + Coenzyme A  (cytosol)
   Genes: HMPREF9582_RS06035

10. O-carbamoyl-L-serine ammonia-lyase (decarboxylating; pyruvate-forming) (OCSERAL)
   Water + proton + O-Carbamoyl-L-serine ⇌ Carbon dioxide + 2 Ammonium + Pyruvate  (cytosol)
   Genes: WP_032499882.1

11. 3-Phospho-D-glycerateNAD+ 2-oxidoreductase (PGCDr), EC 1.1.1.95
   3-Phospho-D-glycerate + Nicotinamide adenine dinucleotide ⇌ 3-phosphonatooxypyruvate(3-) + proton + Nicotinamide adenine dinucleotide - reduced  (cytosol)
   Genes: HMPREF9582_RS08070 or WP_002521533.1 or HMPREF9582_RS00625 or HMPREF9582_RS06155

12. Phosphoserine Transaminase (PSERT), EC 2.6.1.52
   3-phosphonatooxypyruvate(3-) + L-glutamate → 2-Oxoglutarate + O-Phospho-L-serine  (cytosol)
   Genes: WP_002531784.1 or HMPREF9582_RS05650

13. Phosphoserine Phosphatase (L-Serine) (PSP_L), EC 3.1.3.3
   Water + O-Phospho-L-serine → hydrogenphosphate + L-serine  (cytosol)
   Genes: HMPREF9582_RS08900

14. Glycine Hydroxymethyltransferase, Reversible (GHMT2r), EC 2.1.2.1
   L-serine + 5,6,7,8-Tetrahydrofolate ⇌ Glycine + Water + 5,10-Methylenetetrahydrofolate  (cytosol)
   Genes: HMPREF9582_RS06190 or WP_002513095.1

15. glycine-cleavage complex (GCCa), EC 1.4.4.2
   Glycine + proton + Lipoylprotein → S-Aminomethyldihydrolipoylprotein + Carbon dioxide  (cytosol)
   Genes: HMPREF9582_RS02955

16. glycine cleavage complex (GCCb), EC 2.1.2.10
   S-Aminomethyldihydrolipoylprotein + 5,6,7,8-Tetrahydrofolate → Dihydrolipolprotein + 5,10-Methylenetetrahydrofolate + Ammonium  (cytosol)
   Genes: ((HMPREF9582_RS01520 or HMPREF9582_RS02950) and HMPREF9582_RS02945) or (HMPREF9582_RS04205 or WP_002514751.1)

17. glycine-cleavage complex (GCCc), EC 1.8.1.4
   Dihydrolipolprotein + Nicotinamide adenine dinucleotide → proton + Lipoylprotein + Nicotinamide adenine dinucleotide - reduced  (cytosol)
   Genes: HMPREF9582_RS04080 or (HMPREF9582_RS02955 and (HMPREF9582_RS01520 or HMPREF9582_RS02950)) or ((HMPREF9582_RS02950 or HMPREF9582_RS01520) and unknown genes

Genes: HMPREF9582_RS06430, WP_002531683.1, HMPREF9582_RS08520, HMPREF9582_RS00265, WP_002513345.1, HMPREF9582_RS08975, WP_002521768.1, HMPREF9582_RS07815, HMPREF9582_RS01570, WP_032507999.1, HMPREF9582_RS02955, HMPREF9582_RS01520, HMPREF9582_RS02950, HMPREF9582_RS02945, HMPREF9582_RS04205, WP_002514751.1, HMPREF9582_RS04080, HMPREF9582_RS06190, WP_002513095.1, HMPREF9582_RS06035, HMPREF9582_RS00700, WP_002513451.1, HMPREF9582_RS00710, WP_002513453.1, WP_032499882.1, HMPREF9582_RS08070, WP_002521533.1, HMPREF9582_RS00625, HMPREF9582_RS06155, WP_002531784.1, HMPREF9582_RS05650, HMPREF9582_RS08900, HMPREF9582_RS06040, WP_002513132.1, HMPREF9582_RS00705, WP_002513452.1